1019.50 (emmamglass/PATHGENN): Lipopolysaccharide biosynthesis
Organism: Capnocytophaga sputigena
13 reactions and 18 genes.
The model file names no subsystems; reactions are grouped by the subsystem or pathway that their identifiers have in BiGG, VMH, KEGG or MetaCyc, so a group may be only a fragment of its pathway.
Gene identifiers with a prefix, such as cspu:CGC55_06665, appear to be sequence matches in KEGG and can belong to other species.

1. Udp-2,3-Diacylglucosamine Pyrophosphatase, EC 3.6.1.54
   H2O + UDP-2,3-bis(3-hydroxytetradecanoyl)glucosamine -> 2 H+ + UMP + Lipid X  (cytosol)
   Genes: cspu:CGC55_06665

2. Udp-2,3-Bis(3-Hydroxytetradecanoyl)Glucosamine:2,3-Bis-(3-Hydroxytetradecanoyl)-Alpha-D-Glucosaminyl-1-Phosphate 2,3-Bis(3-Hydroxytetradecanoyl)-Glucosaminyltransferase, EC 2.4.1.182
   UDP-2,3-bis(3-hydroxytetradecanoyl)glucosamine + Lipid X <-> Lipid A disaccharide + UDP  (cytosol)
   Genes: bacc:BRDCF_p905 or cspu:CGC55_13895

3. Lipid-A 4'-Kinase, EC 2.7.1.130
   ATP + Lipid A disaccharide <-> Lipid IV(A) + ADP + H+  (cytosol)
   Genes: cspu:CGC55_04495

4. Cmp-3-Deoxy-D-Manno-Oct-2-Ulosonate:Lipid Iva 3-Deoxy-D-Manno-Oct-2-Ulosonate Transferase, EC 2.4.99.12
   CMP-KDO + Lipid IV(A) <-> KDO-lipid IV(A) + CMP + H+  (cytosol)
   Genes: cspu:CGC55_06890 or hhl:Halha_2401

5. Cmp-3-Deoxy-D-Manno-Oct-2-Ulosonate:(Kdo)-Lipid Iva 3-Deoxy-D-Manno-Oct-2-Ulosonate Transferase, EC 2.4.99.13
   CMP-KDO + KDO-lipid IV(A) <-> kdo2-lipid iva + CMP + H+  (cytosol)
   Genes: cspu:CGC55_06890 or hhl:Halha_2401

6. LAUROYLACYLTRAN-RXN, EC 2.3.1.-, 2.3.1.241
   kdo2-lipid iva + Dodecanoyl-ACP <-> Lauroyl-KDO2-lipid IV(A) + ACP  (cytosol)
   Genes: gph:GEMMAAP_10880 or cspu:CGC55_05790

7. Endotoxin Synthesis (myristoyl transferase), EC 2.3.1.-
   kdo2-lipid a + ACP <-> Lauroyl-KDO2-lipid IV(A) + Myristoyl-ACP  (cytosol)
   Genes: btrh:F543_17070

8. (R)-3-Hydroxytetradecanoly-[Acyl-Carrier-Protein]:Udp-N-Acetyl-Glucosamine 3-O-(3-Hydroxytetradecanoyl)Transferase, EC 2.3.1.129
   UDP-N-acetylglucosamine + H+ + HMA <-> UDP-3-O-(beta-hydroxymyristoyl)-N-acetylglucosamine + ACP  (cytosol)
   Genes: gph:GEMMAAP_08650 or cspu:CGC55_13390

9. LpxC deacetylase, EC 3.5.1.108
   UDP-3-O-(beta-hydroxymyristoyl)-N-acetylglucosamine + H2O <-> UDP-3-O-(beta-hydroxymyristoyl)-D-glucosamine + Acetate  (cytosol)
   Genes: cspu:CGC55_13385

10. (3R)-3-Hydroxymyristoyl-[Acyl-Carrier Protein]:Udp-3-O-[(3R)-3-Hydroxymyristoyl]-Alpha-D-Glucosamine N-Acetyltransferase, EC 2.3.1.191
   UDP-2,3-bis(3-hydroxytetradecanoyl)glucosamine + ACP <-> UDP-3-O-(beta-hydroxymyristoyl)-D-glucosamine + HMA  (cytosol)
   Genes: coc:Coch_1755 or cspu:CGC55_13400

11. 2-Dehydro-3-deoxy-D-octonate-8-phosphate, EC 2.5.1.55, 4.1.2.16
   D-Arabinose5-phosphate + H2O + Phosphoenolpyruvate -> 3-Deoxy-D-manno-octulosonate8-phosphate + Phosphate  (cytosol)
   Genes: cspu:CGC55_03340

12. 3-Deoxy-Manno-Octulosonate-8-Phosphatase, EC 3.1.3.45
   H2O + 3-Deoxy-D-manno-octulosonate8-phosphate -> KDO + Phosphate  (cytosol)
   Genes: cspu:CGC55_13245

13. CTP:3-deoxy-D-manno-octulosonate cytidylyltransferase, EC 2.7.7.38
   CTP + KDO -> CMP-KDO + PPi + H+  (cytosol)
   Genes: lyj:FKV23_08795 or cspu:CGC55_12675